Organism: Saccharomyces cerevisiae S288C
Source: YMDB

Metabolites
Coenzyme A; Glycerol 3-phosphate; Pyrophosphate; LPA(16:0/0:0); Cytidine triphosphate; Palmityl-CoA; Dihydroxyacetone phosphate; Cytidine monophosphate; NADPH; NADP; hexadec-2-enoyl-CoA; palmitoyl-CoA; hydron; water; phosphate; PA(16:0/16:1(9Z)); CL(14:1(9Z)/14:1(9Z)/16:1(11Z)/26:0); 1-MLCL(0:0/16:0/16:0/16:0); 2-MLCL(16:0/16:0/16:0/0:0); CDP-DG(14:1(9Z)/14:1(9Z)); CDP-DG(16:1(11Z)/26:0); PA(14:1(9Z)/14:1(9Z)); PGP(16:0/16:0); PG(16:0/16:0); Glycerone phosphate

Pathway: Cardiolipin Biosynthesis CL(14:1(9Z)/14:1(9Z)/16:1(11Z)/26:0) (PW010621)